Folate metabolism in an organism or community that the file does not name
Subsystem of Aliivibrio_sp_A16_bc60_testmultiplegenomes (TheMEMOLab/SalmonMicrobialGenomeAtlas_SMGA), a genome-scale metabolic model of an organism or community that the file does not name. It holds 23 reactions and 20 genes.

1. 4-amino-4-deoxychorismate synthase (ADCS), EC 2.6.1.85
   chorismate + L-glutamine -> 4-amino-4-deoxychorismate + L-glutamate  (cytosol)
   Genes: Aliivibrio_sp._A16_bc60__testmultiplegenomes.RAST.CDS.324 or Aliivibrio_sp._A16_bc60__testmultiplegenomes.RAST.CDS.1808

2. 4-aminobenzoate synthase (ADCL), EC 4.1.3.38
   4-amino-4-deoxychorismate -> 4-Aminobenzoate + H+ + Pyruvate  (cytosol)
   Genes: Aliivibrio_sp._A16_bc60__testmultiplegenomes.RAST.CDS.2512

3. dihydropteroate synthase (DHPS)
   2-Amino-4-hydroxy-6-hydroxymethyl-7,8-dihydropteridine + 4-Aminobenzoate -> Dihydropteroate + H2O  (cytosol)
   Genes: Aliivibrio_sp._A16_bc60__testmultiplegenomes.RAST.CDS.1087 or (Aliivibrio_sp._A16_bc60__testmultiplegenomes.RAST.CDS.1025 or Aliivibrio_sp._A16_bc60__testmultiplegenomes.RAST.CDS.283)

4. dihydrofolate synthase (DHFS), EC 6.3.2.12, 6.3.2.17
   ATP + Dihydropteroate + L-glutamate -> ADP + 7,8-Dihydrofolate + H+ + phosphate  (cytosol)
   Genes: Aliivibrio_sp._A16_bc60__testmultiplegenomes.RAST.CDS.2471 and Aliivibrio_sp._A16_bc60__testmultiplegenomes.RAST.CDS.2471

5. dihydrofolate reductase (DHFOR2)
   7,8-Dihydrofolate + NADP+ <-> Folate + NADPH  (cytosol)
   Genes: Aliivibrio_sp._A16_bc60__testmultiplegenomes.RAST.CDS.884

6. Dihydrofolate Reductase (DHFR), EC 1.5.1.3
   7,8-Dihydrofolate + H+ + NADPH <-> NADP+ + 5,6,7,8-Tetrahydrofolate  (cytosol)
   Genes: Aliivibrio_sp._A16_bc60__testmultiplegenomes.RAST.CDS.884

7. Formate-Tetrahydrofolate Ligase (FTHFL)
   ATP + Formate + 5,6,7,8-Tetrahydrofolate -> 10-Formyltetrahydrofolate + ADP + phosphate  (cytosol)
   Genes: Aliivibrio_sp._A16_bc60__testmultiplegenomes.RAST.CDS.2572

8. Folylpolyglutamate Synthetase (10Fthf) (FPGS7)
   10-Formyltetrahydrofolate + ATP + 4 L-glutamate -> 10-formyltetrahydrofolate-[Glu](5) + ADP + 3 H2O + H+ + phosphate  (cytosol)
   Genes: Aliivibrio_sp._A16_bc60__testmultiplegenomes.RAST.CDS.2471 and Aliivibrio_sp._A16_bc60__testmultiplegenomes.RAST.CDS.2471

9. formyltetrahydrofolate deformylase (FTHFD), EC 3.5.1.10
   10-Formyltetrahydrofolate + H2O -> Formate + H+ + 5,6,7,8-Tetrahydrofolate  (cytosol)
   Genes: Aliivibrio_sp._A16_bc60__testmultiplegenomes.RAST.CDS.2491

10. rxn03005 (THFHL)
   N2-Formyl-N1-(5-phospho-D-ribosyl)glycinamide + 2 H+ + 5,6,7,8-Tetrahydrofolate <-> N1-(5-Phospho-D-ribosyl)glycinamide + H2O + 5,10-Methenyltetrahydrofolate  (cytosol)
   Genes: Aliivibrio_sp._A16_bc60__testmultiplegenomes.RAST.CDS.2721

11. aminomethyltransferase (FOMETR)
   5-formyltetrahydrofolate(2-) + H+ <-> H2O + 5,10-Methenyltetrahydrofolate  (cytosol)
   Genes: Aliivibrio_sp._A16_bc60__testmultiplegenomes.RAST.CDS.1313

12. Methenyltetrahydrofolate Cyclohydrolase (MTHFC), EC 1.5.1.15, 3.5.4.9
   H2O + 5,10-Methenyltetrahydrofolate <-> 10-Formyltetrahydrofolate + H+  (cytosol)
   Genes: Aliivibrio_sp._A16_bc60__testmultiplegenomes.RAST.CDS.2546

13. Methylenetetrahydrofolate Dehydrogenase (NADP) (MTHFD), EC 1.5.1.5
   5,10-Methylenetetrahydrofolate + NADP+ <-> 5,10-Methenyltetrahydrofolate + NADPH  (cytosol)
   Genes: Aliivibrio_sp._A16_bc60__testmultiplegenomes.RAST.CDS.2546

14. dihydropteroate synthase (FOLD3), EC 2.5.1.15
   2-Amino-4-hydroxy-6-hydroxymethyl-7,8-dihydropteridine diphosphate + 4-Aminobenzoate -> Dihydropteroate + Diphosphate  (cytosol)
   Genes: Aliivibrio_sp._A16_bc60__testmultiplegenomes.RAST.CDS.1087 or (Aliivibrio_sp._A16_bc60__testmultiplegenomes.RAST.CDS.283 or Aliivibrio_sp._A16_bc60__testmultiplegenomes.RAST.CDS.1025)

15. alkaline phosphatase (Dihydroneopterin) (AKP1), EC 3.1.3.1
   7,8-dihydroneopterin 3-triphosphate(4-) + 3 H2O -> Dihydroneopterin + 2 H+ + 3 phosphate  (cytosol)
   Genes: Aliivibrio_sp._A16_bc60__testmultiplegenomes.RAST.CDS.1718 or Aliivibrio_sp._A16_bc60__testmultiplegenomes.RAST.CDS.2111

16. dihydroneopterin aldolase (DHNPA)
   Dihydroneopterin -> 2-Amino-4-hydroxy-6-hydroxymethyl-7,8-dihydropteridine + glycolaldehyde  (cytosol)
   Genes: Aliivibrio_sp._A16_bc60__testmultiplegenomes.RAST.CDS.284

17. 2-amino-4-hydroxy-6-hydroxymethyldihydropteridine diphosphokinase (HPPK)
   2-Amino-4-hydroxy-6-hydroxymethyl-7,8-dihydropteridine + ATP -> 2-Amino-4-hydroxy-6-hydroxymethyl-7,8-dihydropteridine diphosphate + AMP + H+  (cytosol)
   Genes: Aliivibrio_sp._A16_bc60__testmultiplegenomes.RAST.CDS.1025 or Aliivibrio_sp._A16_bc60__testmultiplegenomes.RAST.CDS.283

18. 5-Formethyltetrahydrofolate Cyclo-Ligase (FTHFCL), EC 6.3.3.2
   5-formyltetrahydrofolate(2-) + ATP -> ADP + 5,10-Methenyltetrahydrofolate + phosphate  (cytosol)
   Genes: Aliivibrio_sp._A16_bc60__testmultiplegenomes.RAST.CDS.122

19. methylenetetrahydrofolate reductase NADPH2 (METFR)
   5-Methyltetrahydrofolate + NADP+ <-> 2 H+ + 5,10-Methylenetetrahydrofolate + NADPH  (cytosol)
   Genes: Aliivibrio_sp._A16_bc60__testmultiplegenomes.RAST.CDS.348

20. GTP 7, 8-8, 9-Dihydrolase (r0120), EC 3.5.4.16
   GTP + H2O -> Formamidopyrimidine nucleoside triphosphate  (cytosol)
   Genes: Aliivibrio_sp._A16_bc60__testmultiplegenomes.RAST.CDS.2380

21. Formamidopyrimidine Nucleoside Triphosphate 7, 8-8, 9-Dihydrolase (r0775), EC 3.5.4.16
   Formamidopyrimidine nucleoside triphosphate + H2O -> 2,5-Diaminopyrimidine nucleoside triphosphate + Formate + H+  (cytosol)
   Genes: Aliivibrio_sp._A16_bc60__testmultiplegenomes.RAST.CDS.2380

22. GTP 7, 8-8, 9-Dihydrolase (r0777), EC 3.5.4.16
   2,5-Diaminopyrimidine nucleoside triphosphate -> 2,5-Diamino-6-(5-triphosphoryl-3,4-trihydroxy-2-oxopentyl)- amino-4-oxopyrimidine  (cytosol)
   Genes: Aliivibrio_sp._A16_bc60__testmultiplegenomes.RAST.CDS.2380

23. 2-Amino-4-Hydroxy-6- (Erythro-1, 2, 3-Trihydroxypropyl) Dihydropteridine Triphosphate 7, 8-8, 9-Dihydrolase (r0708), EC 3.5.4.16
   7,8-dihydroneopterin 3-triphosphate(4-) + H2O -> 2,5-Diamino-6-(5-triphosphoryl-3,4-trihydroxy-2-oxopentyl)- amino-4-oxopyrimidine  (cytosol)
   Genes: Aliivibrio_sp._A16_bc60__testmultiplegenomes.RAST.CDS.1435 or Aliivibrio_sp._A16_bc60__testmultiplegenomes.RAST.CDS.2380

Genes: Aliivibrio_sp._A16_bc60__testmultiplegenomes.RAST.CDS.2512, Aliivibrio_sp._A16_bc60__testmultiplegenomes.RAST.CDS.324, Aliivibrio_sp._A16_bc60__testmultiplegenomes.RAST.CDS.1808, Aliivibrio_sp._A16_bc60__testmultiplegenomes.RAST.CDS.1718, Aliivibrio_sp._A16_bc60__testmultiplegenomes.RAST.CDS.2111, Aliivibrio_sp._A16_bc60__testmultiplegenomes.RAST.CDS.884, Aliivibrio_sp._A16_bc60__testmultiplegenomes.RAST.CDS.2471, Aliivibrio_sp._A16_bc60__testmultiplegenomes.RAST.CDS.284, Aliivibrio_sp._A16_bc60__testmultiplegenomes.RAST.CDS.1087, Aliivibrio_sp._A16_bc60__testmultiplegenomes.RAST.CDS.1025, Aliivibrio_sp._A16_bc60__testmultiplegenomes.RAST.CDS.283, Aliivibrio_sp._A16_bc60__testmultiplegenomes.RAST.CDS.1313, Aliivibrio_sp._A16_bc60__testmultiplegenomes.RAST.CDS.122, Aliivibrio_sp._A16_bc60__testmultiplegenomes.RAST.CDS.2491, Aliivibrio_sp._A16_bc60__testmultiplegenomes.RAST.CDS.2572, Aliivibrio_sp._A16_bc60__testmultiplegenomes.RAST.CDS.348, Aliivibrio_sp._A16_bc60__testmultiplegenomes.RAST.CDS.2546, Aliivibrio_sp._A16_bc60__testmultiplegenomes.RAST.CDS.2721, Aliivibrio_sp._A16_bc60__testmultiplegenomes.RAST.CDS.2380, Aliivibrio_sp._A16_bc60__testmultiplegenomes.RAST.CDS.1435